androstenedione degradation II (anaerobic) in an organism or community that the file does not name
Subsystem of azospira_genomic (mishakula-group/community_sampling), a genome-scale metabolic model of an organism or community that the file does not name. It holds 37 reactions and 2 genes.
The model file names no subsystems; reactions are grouped by the subsystem or pathway that their identifiers have in BiGG, VMH, KEGG or MetaCyc, so a group may be only a fragment of its pathway.

1. Succinyl-CoA:acetyl-CoA C-acyltransferase (oryzae__3OXCOAT_oryzae_c), EC 2.3.1.16
   CoA0 [oryzae_c] + 3-Oxoadipyl-CoA0 [oryzae_c] + 0.01 oryzae__3OXCOAT_oryzae_c lower bound [fraction_reaction] → Acetyl-CoA0 [oryzae_c] + Succinyl-CoA0 [oryzae_c]
   Genes: oryzae_NC_016616_1_331042_329777

2. acetyl-CoA:propanoyl-CoA 2-C-acetyltransferase (oryzae_ACACT10m_oryzae_c), EC 2.3.1.16
   Acetyl-CoA0 [oryzae_c] + Propionyl-CoA0 [oryzae_c] + 0.01 oryzae_ACACT10m_oryzae_c upper bound [fraction_reaction] ⇌ CoA0 [oryzae_c] + 2-Methylacetoacetyl-CoA0 [oryzae_c] + 0.01 oryzae_ACACT10m_oryzae_c lower bound [fraction_reaction]
   Genes: oryzae_NC_016616_1_331042_329777

3. butanoyl-CoA:acetyl-CoA C-butanoyltransferase (oryzae_ACACT2_oryzae_c), EC 2.3.1.16
   Acetyl-CoA0 [oryzae_c] + Butyryl-CoA0 [oryzae_c] + 0.01 oryzae_ACACT2_oryzae_c upper bound [fraction_reaction] ⇌ CoA0 [oryzae_c] + 3-Oxohexanoyl-CoA0 [oryzae_c] + 0.01 oryzae_ACACT2_oryzae_c lower bound [fraction_reaction]
   Genes: oryzae_NC_016616_1_331042_329777

4. (S)-hydroxyhexanoyl-CoA:NAD+ oxidoreductase (oryzae_HACD2_oryzae_c), EC 1.1.1.35
   NAD0 [oryzae_c] + (S)-Hydroxyhexanoyl-CoA0 [oryzae_c] + 0.01 oryzae_HACD2_oryzae_c upper bound [fraction_reaction] ⇌ H+0 [oryzae_c] + NADH0 [oryzae_c] + 3-Oxohexanoyl-CoA0 [oryzae_c] + 0.01 oryzae_HACD2_oryzae_c lower bound [fraction_reaction]
   Genes: oryzae_NC_016616_1_328770_326938

5. (S)-3-Hydroxybutanoyl-CoA:NAD+ oxidoreductase (oryzae_HACD1_oryzae_c), EC 1.1.1.35
   NAD0 [oryzae_c] + (S)-3-Hydroxybutyryl-CoA0 [oryzae_c] + 0.01 oryzae_HACD1_oryzae_c upper bound [fraction_reaction] ⇌ H+0 [oryzae_c] + NADH0 [oryzae_c] + Acetoacetyl-CoA0 [oryzae_c] + 0.01 oryzae_HACD1_oryzae_c lower bound [fraction_reaction]
   Genes: oryzae_NC_016616_1_328770_326938

6. (S)-3-Hydroxyhexadecanoyl-CoA:NAD+ oxidoreductase (oryzae_HACD7_oryzae_c), EC 1.1.1.35
   NAD0 [oryzae_c] + (S)-3-Hydroxyhexadecanoyl-CoA0 [oryzae_c] + 0.01 oryzae_HACD7_oryzae_c upper bound [fraction_reaction] ⇌ H+0 [oryzae_c] + NADH0 [oryzae_c] + 3-Oxopalmitoyl-CoA0 [oryzae_c] + 0.01 oryzae_HACD7_oryzae_c lower bound [fraction_reaction]
   Genes: oryzae_NC_016616_1_328770_326938

7. myristoyl-CoA:acetylCoA C-myristoyltransferase (oryzae_ACACT7m_oryzae_c), EC 2.3.1.16
   Acetyl-CoA0 [oryzae_c] + Myristoyl-CoA0 [oryzae_c] + 0.01 oryzae_ACACT7m_oryzae_c upper bound [fraction_reaction] ⇌ CoA0 [oryzae_c] + 3-Oxopalmitoyl-CoA0 [oryzae_c] + 0.01 oryzae_ACACT7m_oryzae_c lower bound [fraction_reaction]
   Genes: oryzae_NC_016616_1_331042_329777

8. Octanoyl-CoA:acetyl-CoA C-acyltransferase (oryzae_ACACT4m_oryzae_c), EC 2.3.1.16
   Acetyl-CoA0 [oryzae_c] + Octanoyl-CoA0 [oryzae_c] + 0.01 oryzae_ACACT4m_oryzae_c upper bound [fraction_reaction] ⇌ CoA0 [oryzae_c] + 3-Oxodecanoyl-CoA0 [oryzae_c] + 0.01 oryzae_ACACT4m_oryzae_c lower bound [fraction_reaction]
   Genes: oryzae_NC_016616_1_331042_329777

9. (S)-hydroxydecanoyl-CoA:NAD+ oxidoreductase (oryzae_HACD4_oryzae_c), EC 1.1.1.35
   NAD0 [oryzae_c] + (S)-Hydroxydecanoyl-CoA0 [oryzae_c] + 0.01 oryzae_HACD4_oryzae_c upper bound [fraction_reaction] ⇌ H+0 [oryzae_c] + NADH0 [oryzae_c] + 3-Oxodecanoyl-CoA0 [oryzae_c] + 0.01 oryzae_HACD4_oryzae_c lower bound [fraction_reaction]
   Genes: oryzae_NC_016616_1_328770_326938

10. (S)-3-hydroxydodecanoyl-CoA:NAD+ oxidoreductase (oryzae_HACD5_oryzae_c), EC 1.1.1.35
   NAD0 [oryzae_c] + (S)-3-Hydroxydodecanoyl-CoA0 [oryzae_c] + 0.01 oryzae_HACD5_oryzae_c upper bound [fraction_reaction] ⇌ H+0 [oryzae_c] + NADH0 [oryzae_c] + 3-Oxododecanoyl-CoA0 [oryzae_c] + 0.01 oryzae_HACD5_oryzae_c lower bound [fraction_reaction]
   Genes: oryzae_NC_016616_1_328770_326938

11. Decanoyl-CoA:acetyl-CoA C-acyltransferase (oryzae_ACACT5r_1_oryzae_c), EC 2.3.1.16
   Acetyl-CoA0 [oryzae_c] + Decanoyl-CoA0 [oryzae_c] + 0.01 oryzae_ACACT5r_1_oryzae_c upper bound [fraction_reaction] ⇌ CoA0 [oryzae_c] + 3-Oxododecanoyl-CoA0 [oryzae_c] + 0.01 oryzae_ACACT5r_1_oryzae_c lower bound [fraction_reaction]
   Genes: oryzae_NC_016616_1_331042_329777

12. Hexanoyl-CoA:acetyl-CoA C-acyltransferase (oryzae_rxn03248_oryzae_c0_oryzae_c), EC 2.3.1.16
   Acetyl-CoA0 [oryzae_c] + Hexanoyl-CoA0 [oryzae_c] + 0.01 oryzae_rxn03248_oryzae_c0_oryzae_c upper bound [fraction_reaction] ⇌ CoA0 [oryzae_c] + 3-Oxooctanoyl-CoA0 [oryzae_c] + 0.01 oryzae_rxn03248_oryzae_c0_oryzae_c lower bound [fraction_reaction]
   Genes: oryzae_NC_016616_1_331042_329777

13. (S)-hydroxyoctanoyl-CoA:NAD+ oxidoreductase (oryzae_HACD3_oryzae_c), EC 1.1.1.35
   NAD0 [oryzae_c] + (S)-Hydroxyoctanoyl-CoA0 [oryzae_c] + 0.01 oryzae_HACD3_oryzae_c upper bound [fraction_reaction] ⇌ H+0 [oryzae_c] + NADH0 [oryzae_c] + 3-Oxooctanoyl-CoA0 [oryzae_c] + 0.01 oryzae_HACD3_oryzae_c lower bound [fraction_reaction]
   Genes: oryzae_NC_016616_1_328770_326938

14. 3alpha,7alpha,24-trihydroxy-5beta-cholestanoyl-CoA:NAD+ oxidoreductase (oryzae_rxn03287_oryzae_c0_oryzae_c), EC 1.1.1.35
   NAD0 [oryzae_c] + 3alpha,7alpha,24-Trihydroxy-5betaholestanoyl-CoA0 [oryzae_c] + 0.01 oryzae_rxn03287_oryzae_c0_oryzae_c upper bound [fraction_reaction] ⇌ H+0 [oryzae_c] + NADH0 [oryzae_c] + 3alpha,7alpha-Dihydroxy-5beta-24-oxocholestanoyl-CoA0 [oryzae_c] + 0.01 oryzae_rxn03287_oryzae_c0_oryzae_c lower bound [fraction_reaction]
   Genes: oryzae_NC_016616_1_328770_326938

15. 3alpha,7alpha,12alpha,24-tetrahydroxy-5beta-cholestanoyl-CoA:NAD+ oxidoreductase (oryzae_rxn03289_oryzae_c0_oryzae_c), EC 1.1.1.35
   NAD0 [oryzae_c] + 3alpha,7alpha,12alpha,24-Tetrahydroxy-5betaholestanoyl-CoA0 [oryzae_c] + 0.01 oryzae_rxn03289_oryzae_c0_oryzae_c upper bound [fraction_reaction] ⇌ H+0 [oryzae_c] + NADH0 [oryzae_c] + 3alpha,7alpha,12alpha-Trihydroxy-5beta-24-oxocholestanoyl-CoA0 [oryzae_c] + 0.01 oryzae_rxn03289_oryzae_c0_oryzae_c lower bound [fraction_reaction]
   Genes: oryzae_NC_016616_1_328770_326938

16. 3alpha,7alpha,12alpha,24-tetrahydroxy-5beta-cholestanoyl-CoA:NAD+ oxidoreductase (oryzae_rxn15495_oryzae_c0_oryzae_c), EC 1.1.1.35
   NAD0 [oryzae_c] + (24R,25R)-3alpha,7alpha,12alpha,24-Tetrahydroxy-5betaholestan-26- oyl-CoA0 [oryzae_c] + 0.01 oryzae_rxn15495_oryzae_c0_oryzae_c upper bound [fraction_reaction] ⇌ H+0 [oryzae_c] + NADH0 [oryzae_c] + 3alpha,7alpha,12alpha-Trihydroxy-5beta-24-oxocholestanoyl-CoA0 [oryzae_c] + 0.01 oryzae_rxn15495_oryzae_c0_oryzae_c lower bound [fraction_reaction]
   Genes: oryzae_NC_016616_1_328770_326938

17. R05506 (oryzae_rxn03796_oryzae_c0_oryzae_c), EC 2.3.1.16
   CoA0 [oryzae_c] + Benzoyl acetyl-CoA0 [oryzae_c] + 0.01 oryzae_rxn03796_oryzae_c0_oryzae_c upper bound [fraction_reaction] ⇌ H+0 [oryzae_c] + Acetyl-CoA0 [oryzae_c] + Benzoyl-CoA0 [oryzae_c] + 0.01 oryzae_rxn03796_oryzae_c0_oryzae_c lower bound [fraction_reaction]
   Genes: oryzae_NC_016616_1_331042_329777

18. Acyl-CoA:acetyl-CoA C-acyltransferase (oryzae_KATp_oryzae_c), EC 2.3.1.16
   Acetyl-CoA0 [oryzae_c] + Acyl-CoA0 [oryzae_c] + 0.01 oryzae_KATp_oryzae_c upper bound [fraction_reaction] ⇌ CoA0 [oryzae_c] + 3-Oxoacyl-CoA0 [oryzae_c] + 0.01 oryzae_KATp_oryzae_c lower bound [fraction_reaction]
   Genes: oryzae_NC_016616_1_331042_329777

19. (3S)-3-Hydroxyacyl-CoA:NAD+ oxidoreductase (oryzae_HACDp_oryzae_c), EC 1.1.1.35
   NAD0 [oryzae_c] + (S)-3-Hydroxyacyl-CoA0 [oryzae_c] + 0.01 oryzae_HACDp_oryzae_c upper bound [fraction_reaction] ⇌ H+0 [oryzae_c] + NADH0 [oryzae_c] + 3-Oxoacyl-CoA0 [oryzae_c] + 0.01 oryzae_HACDp_oryzae_c lower bound [fraction_reaction]
   Genes: oryzae_NC_016616_1_328770_326938

20. (3S)-3-Hydroxyacyl-CoA:NAD+ oxidoreductase (oryzae_rxn03860_oryzae_c0_oryzae_c), EC 1.1.1.35
   NAD0 [oryzae_c] + (Hydroxymethylphenyl)succinyl-CoA0 [oryzae_c] + 0.01 oryzae_rxn03860_oryzae_c0_oryzae_c upper bound [fraction_reaction] ⇌ H+0 [oryzae_c] + NADH0 [oryzae_c] + Benzoylsuccinyl-CoA0 [oryzae_c] + 0.01 oryzae_rxn03860_oryzae_c0_oryzae_c lower bound [fraction_reaction]
   Genes: oryzae_NC_016616_1_328770_326938

21. (S)-3-hydroxyacyl-CoA:NAD+ oxidoreductase (oryzae_HADPCOADH3_oryzae_c), EC 1.1.1.35
   H+0 [oryzae_c] + NADH0 [oryzae_c] + 3-Oxoadipyl-CoA0 [oryzae_c] + 0.01 oryzae_HADPCOADH3_oryzae_c lower bound [fraction_reaction] → NAD0 [oryzae_c] + (3S)-3-Hydroxyadipyl-CoA0 [oryzae_c]
   Genes: oryzae_NC_016616_1_328770_326938

22. R07890 (oryzae_rxn07680_oryzae_c0_oryzae_c), EC 1.1.1.35
   NAD0 [oryzae_c] + 3-Hydroxy-OPC8-CoA0 [oryzae_c] + 0.01 oryzae_rxn07680_oryzae_c0_oryzae_c upper bound [fraction_reaction] ⇌ H+0 [oryzae_c] + NADH0 [oryzae_c] + 3-Oxo-OPC8-CoA0 [oryzae_c] + 0.01 oryzae_rxn07680_oryzae_c0_oryzae_c lower bound [fraction_reaction]
   Genes: oryzae_NC_016616_1_328770_326938

23. R07891 (oryzae_rxn07681_oryzae_c0_oryzae_c), EC 2.3.1.16
   Acetyl-CoA0 [oryzae_c] + OPC6-CoA0 [oryzae_c] + 0.01 oryzae_rxn07681_oryzae_c0_oryzae_c upper bound [fraction_reaction] ⇌ CoA0 [oryzae_c] + 3-Oxo-OPC8-CoA0 [oryzae_c] + 0.01 oryzae_rxn07681_oryzae_c0_oryzae_c lower bound [fraction_reaction]
   Genes: oryzae_NC_016616_1_331042_329777

24. Lauroyl-CoA:acetyl-CoA C-acyltransferase (oryzae_ACACT6m_oryzae_c), EC 2.3.1.16
   Acetyl-CoA0 [oryzae_c] + Lauroyl-CoA0 [oryzae_c] + 0.01 oryzae_ACACT6m_oryzae_c upper bound [fraction_reaction] ⇌ CoA0 [oryzae_c] + 3-Oxotetradecanoyl-CoA0 [oryzae_c] + 0.01 oryzae_ACACT6m_oryzae_c lower bound [fraction_reaction]
   Genes: oryzae_NC_016616_1_331042_329777

25. (S)-3-Hydroxytetradecanoyl-CoA:NAD+ oxidoreductase (oryzae_HACD6_oryzae_c), EC 1.1.1.35
   H+0 [oryzae_c] + NADH0 [oryzae_c] + 3-Oxotetradecanoyl-CoA0 [oryzae_c] + 0.01 oryzae_HACD6_oryzae_c lower bound [fraction_reaction] → NAD0 [oryzae_c] + (S)-3-Hydroxytetradecanoyl-CoA0 [oryzae_c]
   Genes: oryzae_NC_016616_1_328770_326938

26. R07894 (oryzae_rxn07684_oryzae_c0_oryzae_c), EC 1.1.1.35
   NAD0 [oryzae_c] + 3-Hydroxy-OPC6-CoA0 [oryzae_c] + 0.01 oryzae_rxn07684_oryzae_c0_oryzae_c upper bound [fraction_reaction] ⇌ H+0 [oryzae_c] + NADH0 [oryzae_c] + 3-Oxo-OPC6-CoA0 [oryzae_c] + 0.01 oryzae_rxn07684_oryzae_c0_oryzae_c lower bound [fraction_reaction]
   Genes: oryzae_NC_016616_1_328770_326938

27. R07895 (oryzae_rxn07685_oryzae_c0_oryzae_c), EC 2.3.1.16
   Acetyl-CoA0 [oryzae_c] + OPC4-CoA0 [oryzae_c] + 0.01 oryzae_rxn07685_oryzae_c0_oryzae_c upper bound [fraction_reaction] ⇌ CoA0 [oryzae_c] + 3-Oxo-OPC6-CoA0 [oryzae_c] + 0.01 oryzae_rxn07685_oryzae_c0_oryzae_c lower bound [fraction_reaction]
   Genes: oryzae_NC_016616_1_331042_329777

28. R07899 (oryzae_rxn07689_oryzae_c0_oryzae_c), EC 2.3.1.16
   Acetyl-CoA0 [oryzae_c] + (+)-7-Isojasmonic acid CoA0 [oryzae_c] + 0.01 oryzae_rxn07689_oryzae_c0_oryzae_c upper bound [fraction_reaction] ⇌ CoA0 [oryzae_c] + 3-Oxo-OPC4-CoA0 [oryzae_c] + 0.01 oryzae_rxn07689_oryzae_c0_oryzae_c lower bound [fraction_reaction]
   Genes: oryzae_NC_016616_1_331042_329777

29. R07937 (oryzae_rxn07727_oryzae_c0_oryzae_c), EC 2.3.1.16
   Acetyl-CoA0 [oryzae_c] + (4Z,7Z,10Z,13Z,16Z,19Z)-Docosahexaenoyl-CoA0 [oryzae_c] + 0.01 oryzae_rxn07727_oryzae_c0_oryzae_c upper bound [fraction_reaction] ⇌ CoA0 [oryzae_c] + (6Z,9Z,12Z,15Z,18Z,21Z)-3-Oxotetracosahexa-6,9,12,15,18,21-enoyl-CoA0 [oryzae_c] + 0.01 oryzae_rxn07727_oryzae_c0_oryzae_c lower bound [fraction_reaction]
   Genes: oryzae_NC_016616_1_331042_329777

30. R07953 (oryzae_rxn07743_oryzae_c0_oryzae_c), EC 2.3.1.16
   Acetyl-CoA0 [oryzae_c] + (4Z,7Z,10Z,13Z,16Z)-Docosapentaenoyl-CoA0 [oryzae_c] + 0.01 oryzae_rxn07743_oryzae_c0_oryzae_c upper bound [fraction_reaction] ⇌ CoA0 [oryzae_c] + (6Z,9Z,12Z,15Z,18Z)-3-Oxotetracosapenta-6,9,12,15,18-enoyl-CoA0 [oryzae_c] + 0.01 oryzae_rxn07743_oryzae_c0_oryzae_c lower bound [fraction_reaction]
   Genes: oryzae_NC_016616_1_331042_329777

31. 7-methyl-3-oxo-6-octenoyl-CoA:acetyl-CoA C-acyltransferase (oryzae_rxn07880_oryzae_c0_oryzae_c), EC 2.3.1.16
   CoA0 [oryzae_c] + 7-Methyl-3-oxo-6-octenoyl-CoA0 [oryzae_c] + 0.01 oryzae_rxn07880_oryzae_c0_oryzae_c upper bound [fraction_reaction] ⇌ Acetyl-CoA0 [oryzae_c] + 5-Methylhex-4-enoyl-CoA0 [oryzae_c] + 0.01 oryzae_rxn07880_oryzae_c0_oryzae_c lower bound [fraction_reaction]
   Genes: oryzae_NC_016616_1_331042_329777

32. 3-methylcrotonyl-CoA:acetyl-CoA C-acyltransferase (oryzae_rxn07884_oryzae_c0_oryzae_c), EC 2.3.1.16
   CoA0 [oryzae_c] + 5-Methyl-3-oxo-4-hexenoyl-CoA0 [oryzae_c] + 0.01 oryzae_rxn07884_oryzae_c0_oryzae_c upper bound [fraction_reaction] ⇌ H+0 [oryzae_c] + Acetyl-CoA0 [oryzae_c] + Dimethylacryloyl-CoA0 [oryzae_c] + 0.01 oryzae_rxn07884_oryzae_c0_oryzae_c lower bound [fraction_reaction]
   Genes: oryzae_NC_016616_1_331042_329777

33. R07898 (oryzae_rxn07688_oryzae_c0_oryzae_c), EC 1.1.1.35
   NAD0 [oryzae_c] + 3-Hydroxy-OPC4-CoA0 [oryzae_c] + 0.01 oryzae_rxn07688_oryzae_c0_oryzae_c upper bound [fraction_reaction] ⇌ H+0 [oryzae_c] + NADH0 [oryzae_c] + 3-Oxo-OPC4-CoA0 [oryzae_c] + 0.01 oryzae_rxn07688_oryzae_c0_oryzae_c lower bound [fraction_reaction]
   Genes: oryzae_NC_016616_1_328770_326938

34. 3-hydroxy-5-methylhex-4-enoyl-CoA:NAD+ oxidoreductase (oryzae_rxn07883_oryzae_c0_oryzae_c), EC 1.1.1.35
   NAD0 [oryzae_c] + 3-Hydroxy-5-methylhex-4-enoyl-CoA0 [oryzae_c] + 0.01 oryzae_rxn07883_oryzae_c0_oryzae_c upper bound [fraction_reaction] ⇌ H+0 [oryzae_c] + NADH0 [oryzae_c] + 5-Methyl-3-oxo-4-hexenoyl-CoA0 [oryzae_c] + 0.01 oryzae_rxn07883_oryzae_c0_oryzae_c lower bound [fraction_reaction]
   Genes: oryzae_NC_016616_1_328770_326938

35. 3-Hydroxy-2-methylpropanoate:NAD+ oxidoreductase (oryzae_rxn15510_oryzae_c0_oryzae_c), EC 1.1.1.35
   NAD0 [oryzae_c] + (S)-3-Hydroxyisobutyrate0 [oryzae_c] + 0.01 oryzae_rxn15510_oryzae_c0_oryzae_c upper bound [fraction_reaction] ⇌ H+0 [oryzae_c] + NADH0 [oryzae_c] + (S)-Methylmalonate semialdehyde0 [oryzae_c] + 0.01 oryzae_rxn15510_oryzae_c0_oryzae_c lower bound [fraction_reaction]
   Genes: oryzae_NC_016616_1_328770_326938

36. 3-ketoacyl-CoA thiolase (oryzae_rxn08767_oryzae_c0_oryzae_c), EC 2.3.1.16
   CoA0 [oryzae_c] + 3-Oxostearoyl-CoA0 [oryzae_c] + 0.01 oryzae_rxn08767_oryzae_c0_oryzae_c upper bound [fraction_reaction] → H+0 [oryzae_c] + Acetyl-CoA0 [oryzae_c] + Palmitoyl-CoA0 [oryzae_c]
   Genes: oryzae_NC_016616_1_331042_329777

37. 3-hydroxyacyl-CoA dehydrogenase (3-oxooctadecanoyl-CoA) (oryzae_rxn08700_oryzae_c0_oryzae_c), EC 1.1.1.35
   NAD0 [oryzae_c] + (S)-3-Hydroxyoctadecanoyl-CoA0 [oryzae_c] + 0.01 oryzae_rxn08700_oryzae_c0_oryzae_c upper bound [fraction_reaction] → H+0 [oryzae_c] + NADH0 [oryzae_c] + 3-Oxostearoyl-CoA0 [oryzae_c]
   Genes: oryzae_NC_016616_1_328770_326938